# Mycolic acid biosynthesis - Serratia plymuthica 4Rx13
KEGG pathway srl00074
Organism: Serratia plymuthica 4Rx13 (Prokaryotes > Bacteria > Enterobacteria > Serratia)
Projected from a reference pathway through KEGG orthologs, so not all of it need apply to this organism.
Class: Metabolism > Lipid metabolism

Mycolic acids are alpha-alkyl, beta-hydroxy long-chain fatty acids, which are essential components of the cell walls of mycobacteria and related bacteria such as Nocardia and Rhodococcus. The structures of mycolic acids are composed of a meromycolic chain and an alpha-branch. Functional groups and carbon chain lengths vary depending on the genus, species and strain levels of bacteria. Corynebacteria also synthesize mycolic acids, called corynomycolic acids, which are shorter and less modified than mycobacterial mycolic acids. In mycobacteria, the biosynthetic pathway starts with de novo synthesis and elongation of fatty acids by FAS I and FAS II, respectively. FAS II products undergo further elongation, desaturation and modification to produce meromycolic acids, while carboxylation of very-long-chain acyl-CoA further elongated by FAS I yields carboxyacyl-CoA (alpha-branch). Mycolic beta-ketoester formed by condensation of the activated meromycolic chain and the carboxylated acyl chain, upon reduction, leads to the mature mycolate, TMM (trehalose monomycolate). Mycolyltransferase (Ag85) then catalyzes the transfer of a mycolate from TMM to the cell wall arabinogalactan and to other TMMs to form mAGP and TDM (trehalose dimycolate), respectively.

## Reactions
Malonyl-CoA + Acyl-carrier protein => Malonyl-[acyl-carrier protein]. Malonyl-CoA + Acyl-carrier protein <=> CoA + Malonyl-[acyl-carrier protein] (R01626, EC 2.3.1.39). Catalysed by [acyl-carrier-protein] S-malonyltransferase: fabD (SOD_c17320).
Apo-[acyl-carrier protein] => Acyl-carrier protein. CoA + Apo-[acyl-carrier protein] <=> Adenosine 3',5'-bisphosphate + Acyl-carrier protein (R01625, EC 2.7.8.7). Catalysed by holo-[acyl-carrier protein] synthase: acpS (SOD_c36370); enterobactin synthetase component D / holo-[acyl-carrier protein] synthase: SOD_c30480.

## Other genes on the map
/: holo-[acyl-carrier protein] synthase [EC:6.3.2.14 2.7.8.7]
SOD_c07460: putative acyl carrier protein [K02078]
SOD_c07470: phosphopantetheine-binding protein [K02078]
acpP (SOD_c17340): acyl carrier protein AcpP [K02078]
